1476973.0 (lanl/friendlyNets): Ubiquinone and other terpenoid-quinone biosynthesis
Organism: Peptostreptococcaceae bacterium VA2
11 reactions and 5 genes.
The model file names no subsystems; reactions are grouped by the subsystem or pathway that their identifiers have in BiGG, VMH, KEGG or MetaCyc, so a group may be only a fragment of its pathway.

1. L-Tyrosine:2-oxoglutarate aminotransferase (rxn00527_c0), EC 2.6.1.1, 2.6.1.5, 2.6.1.57
   2-Oxoglutarate + L-Tyrosine <-> L-Glutamate + p-hydroxyphenylpyruvate  (cytosol)
   Genes: MCT4584544.1 or MCT4583517.1 or MCT4583463.1 or MCT4585815.1 or MCT4584645.1

2. chorismate pyruvate-lyase (4-hydroxybenzoate-forming) (rxn00966_c0), EC 4.1.3.40
   Chorismate -> 4-Hydroxybenzoate + Pyruvate  (cytosol)

3. all-trans-octaprenyl-diphosphate:4-hydroxybenzoate 3-octaprenyltransferase (rxn03893_c0), EC 2.5.1.-, 2.5.1.39
   4-Hydroxybenzoate + Farnesylfarnesylgeraniol -> 3-Octaprenyl-4-hydroxybenzoate + PPi + H+  (cytosol)

4. Chorismate hydroxymutase (rxn01258_c0), EC 5.4.4.2, 5.4.99.6
   Chorismate -> Isochorismate  (cytosol)

5. 2-succinyl-5-enolpyruvyl-6-hydroxy-3-cyclohexene-1-carboxylate synthase (rxn11702_c0), EC 2.2.1.9
   2-Oxoglutarate + H+ + Isochorismate -> CO2 + 2-Succinyl-5-enolpyruvyl-6-hydroxy-3-cyclohexene-1-carboxylate  (cytosol)

6. 2-succinyl-6-hydroxy-2,4-cyclohexadiene-1-carboxylate synthase (rxn11703_c0), EC 4.2.99.20
   2-Succinyl-5-enolpyruvyl-6-hydroxy-3-cyclohexene-1-carboxylate -> SHCHC + Pyruvate  (cytosol)

7. (1R,6R)-6-hydroxy-2-succinylcyclohexa-2,4-diene-1-carboxylate hydrolyase (2-succinylbenzoate-forming) (rxn02832_c0), EC 4.2.1.113
   SHCHC -> H2O + Succinylbenzoate  (cytosol)

8. O-Succinylbenzoate:CoA ligase (AMP-forming) (rxn02831_c0), EC 6.2.1.26
   Succinylbenzoate + ATP + CoA -> PPi + AMP + H+ + Succinylbenzoyl-CoA  (cytosol)

9. rxn03396 (rxn03396_c0), EC 1.14.13.-
   2-Octaprenyl-6-methoxyphenol + NADPH + O2 -> H2O + NADP + H+ + 2-Octaprenyl-6-methoxy-1,4-benzoquinone  (cytosol)

10. rxn03397_c0, EC 2.1.1.201
   2-Octaprenyl-6-methoxy-1,4-benzoquinone + S-Adenosyl-L-methionine -> 2-Octaprenyl-3-methyl-6-methoxy-1,4-benzoquinone + S-Adenosyl-homocysteine + H+  (cytosol)

11. 2-Octaprenyl-3-methyl-6-methoxy-1,4-benzoquinone ,NADPH2:oxygen oxidoreductase (rxn04139_c0), EC 1.14.13.-
   NADPH + O2 + H+ + 2-Octaprenyl-3-methyl-6-methoxy-1,4-benzoquinone -> 2-Octaprenyl-3-methyl-5-hydroxy-6-methoxy-1,4-benzoquinone + H2O + NADP  (cytosol)

Genes: MCT4584544.1, MCT4583517.1, MCT4583463.1, MCT4585815.1, MCT4584645.1